One subsystem of AGORA2 Staphylococcus epidermidis VCU126, a genome-scale metabolic model of Staphylococcus epidermidis VCU126, version 2.01: 3 reactions and 3 genes.

1. 3-Hydroxy-OPC4-CoA :NAD+ Oxidoreductase
   3-Hydroxy-OPC4-CoA + NAD+ <-> 3-Oxo-OPC4-CoA + H+ + NADH  (cytosol)
   Genes: EQW00_RS03020 or SEVCU126_RS10660 or SEVCU126_RS08895

2. 3-Hydroxy-OPC6-CoA:NAD+ Oxidoreductase
   3-Hydroxy-OPC6-CoA + NAD+ <-> 3-Oxo-OPC6-CoA + H+ + NADH  (cytosol)
   Genes: EQW00_RS03020 or SEVCU126_RS10660 or SEVCU126_RS08895

3. 3-Hydroxy-OPC8-CoA:NAD+ Oxidoreductase
   3-Hydroxy-OPC8-CoA + NAD+ <-> 3-Oxo-OPC8-CoA + H+ + NADH  (cytosol)
   Genes: SEVCU126_RS10660 or SEVCU126_RS08895 or EQW00_RS03020

Subsystem: Fatty acid biosynthesis